One subsystem of SRR9220405.asm1 (Gibbons-Lab/2021_microbiome_course_data), a genome-scale metabolic model of an organism or community that the file does not name: 4 reactions and 7 genes.
The model file names no subsystems; reactions are grouped by the subsystem or pathway that their identifiers have in BiGG, VMH, KEGG or MetaCyc, so a group may be only a fragment of its pathway.

reaction | equation | compartment | EC | gene rule | PMID
Fatty acid biosynthesis (n-C14:1) | Dodecanoyl-ACP (n-C12:0ACP) + 2 H+ + Malonyl-[acyl-carrier protein] + NADPH => Acyl carrier protein + CO2 + H2O + NADP+ + Cis-tetradec-7-enoyl-[acyl-carrier protein] (n-C14:1) | cytosol | - | (k141_115_1 and k141_115_4 and k141_138_203) or (k141_115_1 and k141_115_3 and k141_115_4 and k141_138_203) | -
B-ketoacyl synthetase (octadecanoate) | Acetyl-CoA + 23 H+ + 8 Malonyl CoA + 16 NADPH => 8 CO2 + 9 CoA + 7 H2O + 16 NADP+ + Octadecanoate (n-C18:0) | cytosol | 2.3.1.41 | (k141_115_1 and k141_115_3 and k141_115_4 and k141_115_5 and k141_18_38) or (k141_115_1 and k141_115_3 and k141_115_4 and k141_115_5 and k141_138_203 and k141_172_8) | -
B-ketoacyl synthetase (n-C18:1) | Acetyl-CoA + 22 H+ + 8 Malonyl CoA + 15 NADPH => 8 CO2 + 9 CoA + 7 H2O + 15 NADP+ + Octadecenoate (n-C18:1) | cytosol | - | (k141_115_1 and k141_115_3 and k141_115_4 and k141_115_5 and k141_18_38) or (k141_115_1 and k141_115_3 and k141_115_4 and k141_115_5 and k141_138_203 and k141_172_8) | -
B-ketoacyl synthetase (n-C16:1) | Acetyl-CoA + 19 H+ + 7 Malonyl CoA + 13 NADPH => 7 CO2 + 8 CoA + 6 H2O + Hexadecenoate (n-C16:1) + 13 NADP+ | cytosol | - | (k141_115_1 and k141_115_3 and k141_115_4 and k141_115_5 and k141_18_38) or (k141_115_1 and k141_115_3 and k141_115_4 and k141_115_5 and k141_138_203 and k141_172_8) | -

Subsystem: Fatty acid synthesis